1121114.32.PATRIC.KEGGprot.bhi (csbl/cdifficile_diet_interactions): Lysine degradation
Organism: an organism or community that the file does not name
3 reactions and 3 genes.
The model file names no subsystems; reactions are grouped by the subsystem or pathway that their identifiers have in BiGG, VMH, KEGG or MetaCyc, so a group may be only a fragment of its pathway.
Identifiers like bpro:PMF13cell1_03010 are KEGG genes, often of other species, which seem to stand in for this genome's matching genes.

1. Crotonyl-Coa Reductase (Nad+), EC 1.3.1.44, 1.3.8.1
   NAD + Butyryl-CoA <=> NADH + H+ + Crotonyl-CoA  (cytosol)
   Genes: bpro:PMF13cell1_03010

2. L-Lysine 2,3-aminomutase, EC 5.4.3.2
   L-Lysine <=> L-beta-Lysine  (cytosol)
   Genes: bpro:PMF13cell1_00227

3. L-3-Aminobutyryl-CoA ammonia-lyase, EC 4.3.1.14
   L-3-Aminobutyryl-CoA => NH3 + Crotonyl-CoA  (cytosol)
   Genes: sth:STH63